One subsystem of KBase model GCF_000024885.1, a genome-scale metabolic model of Sulfurospirillum deleyianum DSM 6946: 8 reactions and 8 genes.
The model file names no subsystems; reactions are grouped by the subsystem or pathway that their identifiers have in BiGG, VMH, KEGG or MetaCyc, so a group may be only a fragment of its pathway.

- NAD + L-Malate <=> NADH + Oxaloacetate + H+ in the cytosol. (S)-malate:NAD+ oxidoreductase (EC 1.1.1.299, 1.1.1.37), encoded by SDEL_RS05550. KEGG R00342.
- H2O + Acetyl-CoA + Oxaloacetate => CoA + H+ + Citrate in the cytosol. acetyl-CoA:oxaloacetate C-acetyltransferase (thioester-hydrolysing) (EC 2.3.3.1, 2.3.3.16, 2.3.3.3), encoded by SDEL_RS11265. KEGG R00351.
- Citrate <=> H2O + cis-Aconitate in the cytosol. citrate hydro-lyase (cis-aconitate-forming) (EC 4.2.1.3, 4.2.1.4), encoded by SDEL_RS04960. KEGG R01325.
- Isocitrate <=> H2O + cis-Aconitate in the cytosol. isocitrate hydro-lyase (cis-aconitate-forming) (EC 4.2.1.3), encoded by SDEL_RS04960. KEGG R01900.
- ATP + CoA + Succinate <=> ADP + Phosphate + Succinyl-CoA in the cytosol. Succinate:CoA ligase (ADP-forming) (EC 6.2.1.5), encoded by SDEL_RS05540 and SDEL_RS05545. KEGG R00405.
- L-Malate <=> H2O + Fumarate in the cytosol. (S)-malate hydro-lyase (fumarate-forming) (EC 4.2.1.2), encoded by SDEL_RS06460 and SDEL_RS06465. KEGG R01082.
- NADP + Isocitrate <=> NADPH + H+ + Oxalosuccinate in the cytosol. Isocitrate:NADP+ oxidoreductase (decarboxylating) (EC 1.1.1.42), encoded by SDEL_RS05555. KEGG R01899.
- H+ + Oxalosuccinate => CO2 + 2-Oxoglutarate in the cytosol. oxalosuccinate carboxy-lyase (2-oxoglutarate-forming) (EC 1.1.1.42, 4.1.1.-), encoded by SDEL_RS05555. KEGG R00268.

Subsystem: Citrate cycle (TCA cycle)